One subsystem of . (ModelSEED/MicrobiomeNotebooks), a genome-scale metabolic model of [Clostridium] saccharolyticum WM1: 18 reactions and 20 genes.
The model file names no subsystems; reactions are grouped by the subsystem or pathway that their identifiers have in BiGG, VMH, KEGG or MetaCyc, so a group may be only a fragment of its pathway.

- ATP + D-Lyxulose -> ADP + H+ + D-Xylulose5-phosphate in the cytosol. ATP:D-xylulose 5-phosphotransferase (EC 2.7.1.17), encoded by CNGHJF_06980 or CNGHJF_07485 or CNGHJF_10600.
- L-ribulose-5-phosphate <-> D-Xylulose5-phosphate in the cytosol. L-ribulose-5-phosphate 4-epimerase (EC 5.1.3.4), encoded by CNGHJF_03585 or CNGHJF_10145 or CNGHJF_10605.
- ATP + D-Ribulose -> ADP + H+ + D-Ribulose5-phosphate in the cytosol. ATP:D-ribulose 5-phosphotransferase (EC 2.7.1.16, 2.7.1.47), encoded by CNGHJF_03580 or CNGHJF_10595.
- 5-Dehydro-4-deoxy-D-glucuronate <-> 2,5-Diketo-3-deoxy-D-gluconate in the cytosol. 5-Dehydro-4-deoxy-D-glucuronate ketol-isomerase (EC 5.3.1.17), encoded by CNGHJF_17640.
- NAD + 2-keto-3-deoxygluconate <-> NADH + H+ + 2,5-Diketo-3-deoxy-D-gluconate in the cytosol. 2-Dehydro-3-deoxy-D-gluconate:NAD+ 5-oxidoreductase (EC 1.1.1.125, 1.1.1.127), encoded by CNGHJF_14555.
- L-Arabinose <-> L-Ribulose in the cytosol. L-Arabinose aldose-ketose-isomerase (EC 5.3.1.4), encoded by CNGHJF_03575.
- ATP + L-Ribulose -> ADP + H+ + L-ribulose-5-phosphate in the cytosol. ATP:L-ribulose 5-phosphotransferase (EC 2.7.1.16), encoded by CNGHJF_03580 or CNGHJF_10595.
- L-ribulose-5-phosphate <-> L-Xylulose 5-phosphate in the cytosol. L-ribulose-5-phosphate 3-epimerase (EC 5.-.-.-, 5.1.3.1, 5.1.3.22), encoded by CNGHJF_10605.
- D-Galacturonate <-> D-Tagaturonate in the cytosol. D-Galacturonate aldose-ketose-isomerase (EC 5.3.1.12), encoded by CNGHJF_08445.
- NAD + D-Altronate <-> NADH + H+ + D-Tagaturonate in the cytosol. D-Altronate:NAD+ 3-oxidoreductase (EC 1.1.1.58), encoded by CNGHJF_05675.
- galacturonate <-> D-Tagaturonate in the cytosol. D-Galacturonate aldose-ketose-isomerase (EC 5.3.1.12), encoded by CNGHJF_08445.
- ATP + L-Lyxulose -> ADP + H+ + L-Xylulose 1-phosphate in the cytosol. ATP:L-xylulose 1-phosphotransferase (EC 2.7.1.5), encoded by CNGHJF_05235.
- D-Altronate -> H2O + 2-keto-3-deoxygluconate in the cytosol. D-altronate hydro-lyase (2-dehydro-3-deoxy-D-gluconate-forming) (EC 4.2.1.7), encoded by CNGHJF_05680.
- NAD + D-Mannonate <-> NADH + H+ + D-Fructuronate in the cytosol. D-Mannonate:NAD+ 5-oxidoreductase (EC 1.1.1.57), encoded by CNGHJF_08300 or CNGHJF_15520.
- Glucuronate <-> D-Fructuronate in the cytosol. D-glucuronate aldose-ketose-isomerase (EC 5.3.1.12), encoded by CNGHJF_08445.
- D-Mannonate -> H2O + 2-keto-3-deoxygluconate in the cytosol. D-mannonate hydro-lyase (EC 4.2.1.8), encoded by CNGHJF_08295 or CNGHJF_15525.
- L-Lyxulose <-> L-Lyxose in the cytosol. L-lyxose aldose-ketose-isomerase (EC 5.3.1.-), encoded by CNGHJF_05240.
- H2O + 2 NAD + UDP-glucose -> 2 NADH + 3 H+ + UDPglucuronate in the cytosol. UDP-glucose:NAD+ 6-oxidoreductase (EC 1.1.1.22), no gene assigned.

Subsystem: Pentose and glucuronate interconversions